bin6.mdl (vicru93/Community-scale-metabolic-modelling-in-AD): Pyruvate metabolism
Organism: an organism or community that the file does not name
7 reactions and 16 genes.
The model file names no subsystems; reactions are grouped by the subsystem or pathway that their identifiers have in BiGG, VMH, KEGG or MetaCyc, so a group may be only a fragment of its pathway.

1. oxaloacetate carboxy-lyase (pyruvate-forming), EC 4.1.1.112, 1.1.1.38, 1.1.1.40, 4.1.1.3
   Oxaloacetate + H+ => CO2 + Pyruvate  (cytosol)
   Genes: bin6.fa_assembly.RAST.CDS.2190 and bin6.fa_assembly.RAST.CDS.2037 and bin6.fa_assembly.RAST.CDS.2037_mRNA

2. ATP:pyruvate,water phosphotransferase, EC 2.7.9.2
   H2O + ATP + Pyruvate => Phosphate + AMP + Phosphoenolpyruvate + 3 H+  (cytosol)
   Genes: bin6.fa_assembly.RAST.CDS.640_mRNA and bin6.fa_assembly.RAST.CDS.640

3. ATP:pyruvate,phosphate phosphotransferase, EC 2.7.9.1
   ATP + Phosphate + Pyruvate => PPi + AMP + Phosphoenolpyruvate + 2 H+  (cytosol)
   Genes: bin6.fa_assembly.RAST.CDS.172_mRNA and bin6.fa_assembly.RAST.CDS.172

4. Acetyl-CoA:formate C-acetyltransferase, EC 2.3.1.54
   CoA + Pyruvate => Acetyl-CoA + Formate  (cytosol)
   Genes: bin6.fa_assembly.RAST.CDS.1835_mRNA and bin6.fa_assembly.RAST.CDS.1835 and bin6.fa_assembly.RAST.CDS.2065 and bin6.fa_assembly.RAST.CDS.2065_mRNA

5. Acetyl phosphate phosphohydrolase, EC 3.6.1.7
   H2O + Acetylphosphate => Phosphate + Acetate + H+  (cytosol)
   Genes: bin6.fa_assembly.RAST.CDS.942

6. (S)-Malate:NADP+ oxidoreductase(oxaloacetate-decarboxylating), EC 1.1.1.40
   NADP + L-Malate => NADPH + CO2 + Pyruvate  (cytosol)
   Genes: bin6.fa_assembly.RAST.CDS.1648 and bin6.fa_assembly.RAST.CDS.1648_mRNA

7. Dihydrolipoamide:NAD+ oxidoreductase, EC 1.8.1.4
   NAD + Dihydrolipoamide <=> NADH + H+ + Lipoamide  (cytosol)
   Genes: bin6.fa_assembly.RAST.CDS.529 and bin6.fa_assembly.RAST.CDS.529_mRNA